Propanoate metabolism in Escherichia coli KTE96
Subsystem of AGORA2 Escherichia coli KTE96, a genome-scale metabolic model of Escherichia coli KTE96, version 2.01. It holds 12 reactions and 18 genes.

1. S Propane 1 2 diol dehydratase (12PPDSDH), EC 4.2.1.28
   (S)-propane-1,2-diol → Water + Propanal  (cytosol)
   Genes: A1WG_RS20750 or A1WG_RS20740 or A1WG_RS20745

2. Acetoacetyl Coenzyme A:Acetate Coa-Transferase (AACOAT), EC 6.2.1.16
   Acetoacetate + ATP + Coenzyme A → Acetoacetyl-CoA + AMP + Diphosphate  (cytosol)
   Genes: unknown gene and A1WG_RS03130

3. Methylmalonyl-CoA mutase (MMM2r), EC 5.4.99.2
   Succinyl-CoA ⇌ (R)-methylmalonyl-CoA(5-)  (cytosol)
   Genes: A1WG_RS16805

4. 2-Oxobutanoate formate lyase (OBTFL), EC 2.3.1.54
   2-Oxobutanoate + Coenzyme A → Formate + Propanoyl-CoA  (cytosol)
   Genes: (A1WG_RS15710 or A1WG_RS04805 or A1WG_RS14620 or A1WG_RS05275) or A1WG_RS15710

5. 2-Methylcitrate Synthase (MCITS), EC 2.3.3.5
   Water + Oxaloacetate + Propanoyl-CoA → 2-methylcitrate(3-) + Coenzyme A + proton  (cytosol)
   Genes: A1WG_RS07435

6. 2-methylcitrate dehydratase (MCITD), EC 4.2.1.79
   2-methylcitrate(3-) → (Z)-but-2-ene-1,2,3-tricarboxylate + Water  (cytosol)
   Genes: A1WG_RS07430

7. 2-Methylisocitrate Dehydratase (MICITDr), EC 4.2.1.99
   (Z)-but-2-ene-1,2,3-tricarboxylate + Water ⇌ (2S,3R)-3-hydroxybutane-1,2,3-tricarboxylate  (cytosol)
   Genes: A1WG_RS01135

8. methylisocitrate lyase (MCITL2), EC 4.1.3.30
   (2S,3R)-3-hydroxybutane-1,2,3-tricarboxylate ⇌ Pyruvate + Succinate  (cytosol)
   Genes: A1WG_RS07440

9. Phosphate acetyltransferase (PTA2), EC 2.3.1.8
   hydrogenphosphate + Propanoyl-CoA → Coenzyme A + Propanoyl phosphate  (cytosol)
   Genes: A1WG_RS19355

10. Propionate kinase (PPAKr), EC 2.7.2.1
   ADP + Propanoyl phosphate ⇌ ATP + Propionate  (cytosol)
   Genes: (A1WG_RS19360 or A1WG_RS15705) or A1WG_RS15705

11. Acetate Coenzyme A Ligase (ADP-Forming) (ACCOAL), EC 6.2.1.13
   ATP + Coenzyme A + Propionate → ADP + hydrogenphosphate + Propanoyl-CoA  (cytosol)
   Genes: A1WG_RS10560 and A1WG_RS07425

12. Acetyl Coenzyme A Synthase (Propionate) (ACS2), EC 6.2.1.17
   ATP + Coenzyme A + Propionate → AMP + Propanoyl-CoA + Diphosphate  (cytosol)
   Genes: A1WG_RS07425